Cardiolipin Biosynthesis CL(i-14:0/15:0/a-15:0/a-15:0) (SMP0312246)

Organism: Mus musculus
Category: Metabolite Pathway / Metabolic

Summary:
Cardiolipin (CL) is an important component of the inner mitochondrial membrane where it constitutes about 20% of the total lipid composition. It is essential for the optimal function of numerous enzymes that are involved in mitochondrial energy metabolism (Wikipedia). Cardiolipin biosynthesis occurs mainly in the mitochondria, but there also exists an alternative synthesis route for CDP-diacylglycerol that takes place in the endoplasmic reticulum. This second route may supplement this pathway. All membrane-localized enzymes are coloured dark green in the image. First, dihydroxyacetone phosphate (or glycerone phosphate) from glycolysis is used by the cytosolic enzyme glycerol-3-phosphate dehydrogenase [NAD(+)] to synthesize sn-glycerol 3-phosphate. Second, the mitochondrial outer membrane enzyme glycerol-3-phosphate acyltransferase esterifies an acyl-group to the sn-1 position of sn-glycerol 3-phosphate to form 1-acyl-sn-glycerol 3-phosphate (lysophosphatidic acid or LPA). Third, the enzyme 1-acyl-sn-glycerol-3-phosphate acyltransferase converts LPA into phosphatidic acid (PA or 1,2-diacyl-sn-glycerol 3-phosphate) by esterifying an acyl-group to the sn-2 position of the glycerol backbone. PA is then transferred to the inner mitochondrial membrane to continue cardiolipin synthesis. Fourth, magnesium-dependent phosphatidate cytidylyltransferase catalyzes the conversion of PA into CDP-diacylglycerol. Fifth, CDP-diacylglycerol--glycerol-3-phosphate 3-phosphatidyltransferase synthesizes phosphatidylglycerophosphate (PGP). Sixth, phosphatidylglycerophosphatase and protein-tyrosine phosphatase dephosphorylates PGP to form phosphatidylglycerol (PG). Last, cardiolipin synthase catalyzes the synthesis of cardiolipin by transferring a phosphatidyl group from a second CDP-diacylglycerol to PG. It requires a divalent metal cation cofactor.

Reactions among these elements:
1. Dihydroxyacetone phosphate + NADH => Glycerol 3-phosphate + NAD; enzyme: Glycerol-3-phosphate dehydrogenase [NAD(+)], cytoplasmic (Gpd1)
2. Isotetradecanoyl-CoA + Glycerol 3-phosphate => Coenzyme A + LysoPA(i-14:0/0:0); enzyme: Glycerol-3-phosphate acyltransferase

Proteins:
Glycerol-3-phosphate dehydrogenase [NAD(+)], cytoplasmic (Gpd1, P13707); Glycerol-3-phosphate dehydrogenase [NAD(+)], cytoplasmic (Gpd1, Q5DTS5); 1-Acyl-sn-glycerol-3-phosphate acyltransferase epsilon (Agpat5, Q9D1E8); 1-acyl-sn-glycerol-3-phosphate acyltransferase epsilon (Agpat5, Q8CGN6); Phosphatidate cytidylyltransferase 2 (Cds2, Q99L43); Phosphatidate cytidylyltransferase 2 (Cds2, Q6NSU1); CDP-diacylglycerol--glycerol-3-phosphate 3-phosphatidyltransferase, mitochondrial (Pgs1, Q8BHF7); CDP-diacylglycerol--glycerol-3-phosphate 3-phosphatidyltransferase, mitochondrial (Pgs1, Q8R4R7); Phosphatidylglycerophosphatase and protein-tyrosine phosphatase 1 (Ptpmt1, Q66GT5); Phosphatidylglycerophosphatase and protein-tyrosine phosphatase 1 (Ptpmt1, Q9D622); Glycerol-3-phosphate acyltransferase; Cardiolipin synthase

Genes in the diagram:
Gpam, Crls1

Metabolites:
CDP-DG(a-15:0/a-15:0); Coenzyme A; Cytidine monophosphate; Cytidine triphosphate; Dihydroxyacetone phosphate; Glycerol 3-phosphate; Hydrogen Ion; Isotetradecanoyl-CoA; LysoPA(i-14:0/0:0); NAD; NADH; Pentadecanoyl-CoA; PG(16:0/16:0); Phosphate; Pyrophosphate; Water

References:
PMID 3027100, PMID 3755721, PMID 3015943, PMID 1721057, PMID 16682971, PMID 16141072